One subsystem of AGORA 1.03 Streptococcus uberis 0140J, a genome-scale metabolic model of Streptococcus uberis 0140J: 4 reactions and 5 genes.

- 3,4-Dihydroxymandelaldehyde + H+ + NADH <=> 3,4-Dihydroxyphenylethyleneglycol + NAD+ in the cytosol. 3, 4-Dihydroxyphenylethyleneglycol:NAD+ Oxidoreductase (EC 1.1.1.1), encoded by g.405.peg.1042 or g.405.peg.1507 or g.405.peg.362.
- L-dopa + H+ => CO2 + dopaminium(1+) in the cytosol. 3-Hydroxy-L-Tyrosine Carboxy-Lyase (EC 4.1.1.28), encoded by g.405.peg.1104.
- H+ + L-tyrosine => CO2 + tyraminium in the cytosol. L-Tyrosine Carboxy-Lyase (EC 4.1.1.25, 4.1.1.28), encoded by g.405.peg.1104.
- 2-Oxoglutarate + L-tyrosine <=> 3-(4-hydroxyphenyl)pyruvate + L-glutamate(1-) in the cytosol. Tyrosine Transaminase (EC 2.6.1.1, 2.6.1.5, 2.6.1.57), encoded by 218495.5.peg.608.

Genes: g.405.peg.1042, g.405.peg.1507, g.405.peg.362, g.405.peg.1104, 218495.5.peg.608

Subsystem: Tyrosine metabolism